One subsystem of AGORA2 Streptococcus pneumoniae BS457, a genome-scale metabolic model of Streptococcus pneumoniae BS457, version 2.01: 5 reactions and 5 genes.

reaction | equation | compartment | EC | gene rule | PMID
Hydroxymethylglutaryl CoA synthase | CoA + H+ + Hydroxymethylglutaryl-CoA <=> Acetoacetyl-CoA + Acetyl-CoA + H2O | cytosol | 2.3.3.10 | CGSSPBS457_RS19000 | -
Mevalonate Kinase (ATP) Cytosol | ATP + (R)-mevalonate => (R)-5-phosphonatomevalonate(3-) + ADP + H+ | cytosol | - | CGSSPBS457_RS21145 | -
Phosphomevalonate Kinase, Cytosol | (R)-5-phosphonatomevalonate(3-) + ATP => (R)-5-Diphosphomevalonate + ADP | cytosol | - | CGSSPBS457_RS21155 | -
Diphosphomevalonate Decarboxylase, Cytosol | (R)-5-Diphosphomevalonate + ATP => ADP + CO2 + Isopentenyl diphosphate + phosphate | cytosol | - | CGSSPBS457_RS21150 | -
Isopentenyl-Diphosphate D-Isomerase | Isopentenyl diphosphate <=> Dimethylallyl diphosphate | cytosol | 5.3.3.2 | CGSSPBS457_RS21160 | -

Subsystem: Squalene and cholesterol synthesis